A KEGG organism pathway
Organism: Zoogloeaceae bacteirum Par-f-2 (Prokaryotes > Bacteria > Betaproteobacteria > unclassified Zoogloeaceae) (part 1 of 2)
Derived from the reference map by orthology, which does not show that the pathway is active here.

Reaction sequence 1:
(1) Pyruvate <=> (S)-2-Acetolactate. (S)-2-Acetolactate + CO2 <=> 2 Pyruvate (R00226, EC 2.2.1.6). Catalysed by acetolactate synthase I/II/III large subunit: C3497_04025, C3497_05695; acetolactate synthase I/III small subunit: C3497_04030, C3497_05690.
(2) (S)-2-Acetolactate <=> 3-Hydroxy-3-methyl-2-oxobutanoic acid (R05071, EC 1.1.1.86). Catalysed by ketol-acid reductoisomerase: C3497_05685.
(3) 3-Hydroxy-3-methyl-2-oxobutanoic acid <=> (R)-2,3-Dihydroxy-3-methylbutanoate. (R)-2,3-Dihydroxy-3-methylbutanoate + NADP+ <=> 3-Hydroxy-3-methyl-2-oxobutanoic acid + NADPH + H+ (R04440, EC 1.1.1.86). Catalysed by ketol-acid reductoisomerase: C3497_05685.
  Alternative to steps 2-3: (S)-2-Acetolactate => (R)-2,3-Dihydroxy-3-methylbutanoate. (R)-2,3-Dihydroxy-3-methylbutanoate + NADP+ <=> (S)-2-Acetolactate + NADPH + H+ (R04439, EC 1.1.1.86). Catalysed by ketol-acid reductoisomerase: C3497_05685.
(4) (R)-2,3-Dihydroxy-3-methylbutanoate <=> 3-Methyl-2-oxobutanoic acid. (R)-2,3-Dihydroxy-3-methylbutanoate <=> 3-Methyl-2-oxobutanoic acid + H2O (R04441, EC 4.2.1.9). Catalysed by dihydroxy-acid dehydratase: C3497_00500.
(5) 3-Methyl-2-oxobutanoic acid <=> L-Valine. L-Valine + 2-Oxoglutarate <=> 3-Methyl-2-oxobutanoic acid + L-Glutamate (R01214, EC 2.6.1.42). Catalysed by branched-chain amino acid aminotransferase: C3497_03190.
(6) New starting compound: 2-Oxobutanoate <=> (S)-2-Aceto-2-hydroxybutanoate. Pyruvate + 2-Oxobutanoate <=> (S)-2-Aceto-2-hydroxybutanoate + CO2 (R08648, EC 2.2.1.6). Catalysed by acetolactate synthase I/II/III large subunit: C3497_04025, C3497_05695; acetolactate synthase I/III small subunit: C3497_04030, C3497_05690.
(7) (S)-2-Aceto-2-hydroxybutanoate <=> (R)-3-Hydroxy-3-methyl-2-oxopentanoate (R05069, EC 1.1.1.86). Catalysed by ketol-acid reductoisomerase: C3497_05685.
(8) (R)-3-Hydroxy-3-methyl-2-oxopentanoate <=> (R)-2,3-Dihydroxy-3-methylpentanoate. (R)-2,3-Dihydroxy-3-methylpentanoate + NADP+ <=> (R)-3-Hydroxy-3-methyl-2-oxopentanoate + NADPH + H+ (R05068, EC 1.1.1.86). Catalysed by ketol-acid reductoisomerase: C3497_05685.
(9) (R)-2,3-Dihydroxy-3-methylpentanoate <=> (S)-3-Methyl-2-oxopentanoic acid. (R)-2,3-Dihydroxy-3-methylpentanoate <=> (S)-3-Methyl-2-oxopentanoic acid + H2O (R05070, EC 4.2.1.9). Catalysed by dihydroxy-acid dehydratase: C3497_00500.
(10) (S)-3-Methyl-2-oxopentanoic acid <=> L-Isoleucine. L-Isoleucine + 2-Oxoglutarate <=> (S)-3-Methyl-2-oxopentanoic acid + L-Glutamate (R02199, EC 2.6.1.42). Catalysed by branched-chain amino acid aminotransferase: C3497_03190.

Reaction sequence 2:
(1) L-Glutamate <=> L-Glutamyl-tRNA(Glu). tRNA(Glu) + L-Glutamate + ATP <=> L-Glutamyl-tRNA(Glu) + Diphosphate + AMP (R05578, EC 6.1.1.17). Catalysed by glutamyl-tRNA synthetase: C3497_05055.
(2) L-Glutamyl-tRNA(Glu) <=> (S)-4-Amino-5-oxopentanoate. L-Glutamyl-tRNA(Glu) + NADPH + H+ <=> (S)-4-Amino-5-oxopentanoate + tRNA(Glu) + NADP+ (R04109, EC 1.2.1.70). Catalysed by glutamyl-tRNA reductase: C3497_12040.
(3) (S)-4-Amino-5-oxopentanoate <=> 5-Aminolevulinate. 5-Aminolevulinate <=> (S)-4-Amino-5-oxopentanoate (R02272, EC 5.4.3.8). Catalysed by glutamate-1-semialdehyde 2,1-aminomutase: hemL (C3497_02250).
(4) 5-Aminolevulinate <=> Porphobilinogen. 2 5-Aminolevulinate <=> Porphobilinogen + 2 H2O (R00036, EC 4.2.1.24). Catalysed by porphobilinogen synthase: C3497_03545.
(5) Porphobilinogen <=> Hydroxymethylbilane. 4 Porphobilinogen + H2O <=> Hydroxymethylbilane + 4 Ammonia (R00084, EC 2.5.1.61). Catalysed by hydroxymethylbilane synthase: C3497_11945.
(6) Hydroxymethylbilane <=> Uroporphyrinogen III. Hydroxymethylbilane <=> Uroporphyrinogen III + H2O (R03165, EC 4.2.1.75). Catalysed by uroporphyrinogen-III synthase: C3497_11940.
(7) Uroporphyrinogen III <=> Coproporphyrinogen III. Uroporphyrinogen III <=> Coproporphyrinogen III + 4 CO2 (R03197, EC 4.1.1.37). Catalysed by uroporphyrinogen decarboxylase: C3497_14345.
(8) Coproporphyrinogen III <=> Protoporphyrinogen IX. Coproporphyrinogen III + Oxygen <=> Protoporphyrinogen IX + 2 CO2 + 2 H2O (R03220, EC 1.3.3.3). Catalysed by coproporphyrinogen III oxidase: C3497_11925. Alternatively: Coproporphyrinogen III + 2 S-Adenosyl-L-methionine <=> Protoporphyrinogen IX + 2 CO2 + 2 L-Methionine + 2 5'-Deoxyadenosine (R06895, EC 1.3.98.3). Catalysed by oxygen-independent coproporphyrinogen III oxidase: hemN (C3497_09945).
(9) Protoporphyrinogen IX => Protoporphyrin. Protoporphyrinogen IX + 3 Acceptor <=> Protoporphyrin + 3 Reduced acceptor (R12605, EC 1.3.99.-). Catalysed by protoporphyrinogen IX oxidase: C3497_02125.
(10) Protoporphyrin <=> Heme. Protoporphyrin + Fe2+ <=> Heme + 2 H+ (R00310, EC 4.98.1.1). Catalysed by protoporphyrin/coproporphyrin ferrochelatase: C3497_04190.

Reaction sequence 3 (genes listed for only part of it):
(1) 5-Phospho-alpha-D-ribose 1-diphosphate <=> 1-(5-Phospho-D-ribosyl)-ATP. 1-(5-Phospho-D-ribosyl)-ATP + Diphosphate <=> ATP + 5-Phospho-alpha-D-ribose 1-diphosphate (R01071, EC 2.4.2.17). Catalysed by ATP phosphoribosyltransferase: C3497_11420; ATP phosphoribosyltransferase regulatory subunit: C3497_02835.
(2) 1-(5-Phospho-D-ribosyl)-ATP <=> Phosphoribosyl-AMP. 1-(5-Phospho-D-ribosyl)-ATP + H2O <=> Phosphoribosyl-AMP + Diphosphate (R04035, EC 3.6.1.31). Catalysed by phosphoribosyl-ATP pyrophosphohydrolase: C3497_11380.
(3) Phosphoribosyl-AMP <=> 5-(5-Phospho-D-ribosylaminoformimino)-1-(5-phosphoribosyl)-imidazole-4-carboxamide. Phosphoribosyl-AMP + H2O <=> 5-(5-Phospho-D-ribosylaminoformimino)-1-(5-phosphoribosyl)-imidazole-4-carboxamide (R04037, EC 3.5.4.19). Catalysed by phosphoribosyl-AMP cyclohydrolase: C3497_11385.
(4) 5-(5-Phospho-D-ribosylaminoformimino)-1-(5-phosphoribosyl)-imidazole-4-carboxamide <=> N-(5'-Phospho-D-1'-ribulosylformimino)-5-amino-1-(5''-phospho-D-ribosyl)-4-imidazolecarboxamide (R04640, EC 5.3.1.16). Catalysed by phosphoribosylformimino-5-aminoimidazole carboxamide ribotide isomerase: C3497_11395.
(5) N-(5'-Phospho-D-1'-ribulosylformimino)-5-amino-1-(5''-phospho-D-ribosyl)-4-imidazolecarboxamide <=> D-erythro-1-(Imidazol-4-yl)glycerol 3-phosphate. N-(5'-Phospho-D-1'-ribulosylformimino)-5-amino-1-(5''-phospho-D-ribosyl)-4-imidazolecarboxamide + L-Glutamine <=> D-erythro-1-(Imidazol-4-yl)glycerol 3-phosphate + 1-(5'-Phosphoribosyl)-5-amino-4-imidazolecarboxamide + L-Glutamate (R04558, EC 4.3.2.10). Catalysed by imidazole glycerol-phosphate synthase subunit HisF: C3497_11390; imidazole glycerol-phosphate synthase subunit HisH: C3497_11400.
(6) D-erythro-1-(Imidazol-4-yl)glycerol 3-phosphate <=> 3-(Imidazol-4-yl)-2-oxopropyl phosphate. D-erythro-1-(Imidazol-4-yl)glycerol 3-phosphate <=> 3-(Imidazol-4-yl)-2-oxopropyl phosphate + H2O (R03457, EC 4.2.1.19). Catalysed by imidazoleglycerol-phosphate dehydratase: C3497_11405.
(7) 3-(Imidazol-4-yl)-2-oxopropyl phosphate <=> L-Histidinol phosphate. L-Histidinol phosphate + 2-Oxoglutarate <=> 3-(Imidazol-4-yl)-2-oxopropyl phosphate + L-Glutamate (R03243, EC 2.6.1.9). Catalysed by histidinol-phosphate aminotransferase: C3497_09570, C3497_11410.
(8) L-Histidinol phosphate <=> L-Histidinol. Reaction R03013. No gene is listed for this step.
(9) L-Histidinol <=> L-Histidinal. L-Histidinol + NAD+ <=> L-Histidinal + NADH + H+ (R03012, EC 1.1.1.23). Catalysed by histidinol dehydrogenase: hisD (C3497_11415).
(10) L-Histidinal <=> L-Histidine. L-Histidinal + H2O + NAD+ <=> L-Histidine + NADH + H+ (R01163, EC 1.1.1.23). Catalysed by histidinol dehydrogenase: hisD.

Reaction sequence 4:
(1) Chorismate <=> 4-Hydroxybenzoate. 4-Hydroxybenzoate + Pyruvate <=> Chorismate (R01302, EC 4.1.3.40). Catalysed by chorismate lyase: C3497_00270.
(2) 4-Hydroxybenzoate + all-trans-Polyprenyl diphosphate <=> 4-Hydroxy-3-polyprenylbenzoate. all-trans-Polyprenyl diphosphate + 4-Hydroxybenzoate <=> 4-Hydroxy-3-polyprenylbenzoate + Diphosphate (R05000, EC 2.5.1.39). Catalysed by 4-hydroxybenzoate polyprenyltransferase: C3497_00275.
(3) 4-Hydroxy-3-polyprenylbenzoate <=> 2-Polyprenylphenol. 2-Polyprenylphenol + CO2 <=> 4-Hydroxy-3-polyprenylbenzoate (R04985, EC 4.1.1.98). Catalysed by 4-hydroxy-3-polyprenylbenzoate decarboxylase: C3497_00295; flavin prenyltransferase: C3497_13350.
(4) 2-Polyprenylphenol <=> 2-Polyprenyl-6-hydroxyphenol. 2-Polyprenylphenol + NADPH + H+ + Oxygen <=> 2-Polyprenyl-6-hydroxyphenol + NADP+ + H2O (R08768, EC 1.14.13.240). Catalysed by 2-polyprenylphenol 6-hydroxylase: C3497_02255.
(5) 2-Polyprenyl-6-hydroxyphenol <=> 2-Polyprenyl-6-methoxyphenol. 2-Polyprenyl-6-hydroxyphenol + S-Adenosyl-L-methionine <=> 2-Polyprenyl-6-methoxyphenol + S-Adenosyl-L-homocysteine (R08769, EC 2.1.1.222). Catalysed by 2-polyprenyl-6-hydroxyphenyl methylase / 3-demethylubiquinone-9 3-methyltransferase: C3497_09600.
(6) 2-Polyprenyl-6-methoxyphenol <=> 2-Methoxy-6-all-trans-polyprenyl-1,4-benzoquinol. 2-Polyprenyl-6-methoxyphenol + Oxygen <=> 2-Methoxy-6-all-trans-polyprenyl-1,4-benzoquinol + H2O (R12658, EC 1.14.13.-). Catalysed by 2-octaprenyl-6-methoxyphenol hydroxylase: C3497_11900.
(7) 2-Methoxy-6-all-trans-polyprenyl-1,4-benzoquinol <=> 5-Methoxy-2-methyl-3-(all-trans-polyprenyl)benzene-1,4-diol. S-Adenosyl-L-methionine + 2-Methoxy-6-all-trans-polyprenyl-1,4-benzoquinol <=> S-Adenosyl-L-homocysteine + 5-Methoxy-2-methyl-3-(all-trans-polyprenyl)benzene-1,4-diol (R09737, EC 2.1.1.201). Catalysed by demethylmenaquinone methyltransferase / 2-methoxy-6-polyprenyl-1,4-benzoquinol methylase: C3497_13240.
(8) 5-Methoxy-2-methyl-3-(all-trans-polyprenyl)benzene-1,4-diol <=> 3-Demethylubiquinol. 5-Methoxy-2-methyl-3-(all-trans-polyprenyl)benzene-1,4-diol + Reduced acceptor + Oxygen <=> 3-Demethylubiquinol + Acceptor + H2O (R12067, EC 1.14.99.60). Catalysed by 3-demethoxyubiquinol 3-hydroxylase: C3497_03755.
(9) 3-Demethylubiquinol <=> Ubiquinol. S-Adenosyl-L-methionine + 3-Demethylubiquinol <=> S-Adenosyl-L-homocysteine + Ubiquinol (R12657, EC 2.1.1.64). Catalysed by 2-polyprenyl-6-hydroxyphenyl methylase / 3-demethylubiquinone-9 3-methyltransferase: C3497_09600.

Reaction sequence 5:
(1) Chorismate <=> 4-Hydroxybenzoate. Reaction R01302 (C3497_00270), as in step 1 of reaction sequence 4.
(2) 4-Hydroxybenzoate + all-trans-Polyprenyl diphosphate <=> 4-Hydroxy-3-polyprenylbenzoate. Reaction R05000 (C3497_00275), as in step 2 of reaction sequence 4.
(3) 4-Hydroxy-3-polyprenylbenzoate <=> 2-Polyprenylphenol. Reaction R04985 (C3497_00295, C3497_13350), as in step 3 of reaction sequence 4.
(4) 2-Polyprenylphenol <=> 2-Polyprenyl-6-hydroxyphenol. 2-Polyprenylphenol + Prephenate + Acceptor <=> 2-Polyprenyl-6-hydroxyphenol + Phenylpyruvate + CO2 + Reduced acceptor (R13439, EC 1.97.1.15). Catalysed by 2-(all-trans-polyprenyl)phenol 6-hydroxylase (prephenate) UbiU: C3497_00940; 2-(all-trans-polyprenyl)phenol 6-hydroxylase (prephenate) UbiV: C3497_00935.
(5) 2-Polyprenyl-6-hydroxyphenol <=> 2-Polyprenyl-6-methoxyphenol. Reaction R08769 (C3497_09600), as in step 5 of reaction sequence 4.
(6) 2-Polyprenyl-6-methoxyphenol <=> 2-Methoxy-6-all-trans-polyprenyl-1,4-benzoquinol. 2-Polyprenyl-6-methoxyphenol + Prephenate + Acceptor <=> 2-Methoxy-6-all-trans-polyprenyl-1,4-benzoquinol + Phenylpyruvate + CO2 + Reduced acceptor (R13440, EC 1.97.1.15). Catalysed by 2-(all-trans-polyprenyl)phenol 6-hydroxylase (prephenate) UbiU: C3497_00940; 2-(all-trans-polyprenyl)phenol 6-hydroxylase (prephenate) UbiV: C3497_00935.
(7) 2-Methoxy-6-all-trans-polyprenyl-1,4-benzoquinol <=> 5-Methoxy-2-methyl-3-(all-trans-polyprenyl)benzene-1,4-diol. Reaction R09737 (C3497_13240), as in step 7 of reaction sequence 4.
(8) 5-Methoxy-2-methyl-3-(all-trans-polyprenyl)benzene-1,4-diol <=> 3-Demethylubiquinol. 5-Methoxy-2-methyl-3-(all-trans-polyprenyl)benzene-1,4-diol + Prephenate + Acceptor <=> 3-Demethylubiquinol + Phenylpyruvate + CO2 + Reduced acceptor (R13441, EC 1.97.1.15). Catalysed by 2-(all-trans-polyprenyl)phenol 6-hydroxylase (prephenate) UbiU: C3497_00940; 2-(all-trans-polyprenyl)phenol 6-hydroxylase (prephenate) UbiV: C3497_00935.
(9) 3-Demethylubiquinol <=> Ubiquinol. Reaction R12657 (C3497_09600), as in step 9 of reaction sequence 4.

Reaction sequence 6:
(1) Phosphoenolpyruvate + D-Erythrose 4-phosphate <=> 2-Dehydro-3-deoxy-D-arabino-heptonate 7-phosphate. Phosphoenolpyruvate + D-Erythrose 4-phosphate + H2O <=> 2-Dehydro-3-deoxy-D-arabino-heptonate 7-phosphate + Orthophosphate (R01826, EC 2.5.1.54). Catalysed by 3-deoxy-7-phosphoheptulonate synthase: C3497_03690, C3497_06405.
(2) 2-Dehydro-3-deoxy-D-arabino-heptonate 7-phosphate <=> 3-Dehydroquinate. 2-Dehydro-3-deoxy-D-arabino-heptonate 7-phosphate <=> 3-Dehydroquinate + Orthophosphate (R03083, EC 4.2.3.4). Catalysed by shikimate kinase / 3-dehydroquinate synthase: C3497_00370.
(3) 3-Dehydroquinate <=> 3-Dehydroshikimate. 3-Dehydroquinate <=> 3-Dehydroshikimate + H2O (R03084, EC 4.2.1.10). Catalysed by 3-dehydroquinate dehydratase II: aroQ (C3497_12255).
(4) 3-Dehydroshikimate <=> Shikimate. Shikimate + NADP+ <=> 3-Dehydroshikimate + NADPH + H+ (R02413, EC 1.1.1.25). Catalysed by shikimate dehydrogenase: C3497_12480.
(5) Shikimate <=> Shikimate 3-phosphate. ATP + Shikimate <=> ADP + Shikimate 3-phosphate (R02412, EC 2.7.1.71). Catalysed by shikimate kinase: C3497_00365; shikimate kinase / 3-dehydroquinate synthase: C3497_00370.
(6) Shikimate 3-phosphate <=> 5-O-(1-Carboxyvinyl)-3-phosphoshikimate. Phosphoenolpyruvate + Shikimate 3-phosphate <=> Orthophosphate + 5-O-(1-Carboxyvinyl)-3-phosphoshikimate (R03460, EC 2.5.1.19). Catalysed by 3-phosphoshikimate 1-carboxyvinyltransferase: C3497_09560.
(7) 5-O-(1-Carboxyvinyl)-3-phosphoshikimate <=> Chorismate. 5-O-(1-Carboxyvinyl)-3-phosphoshikimate <=> Chorismate + Orthophosphate (R01714, EC 4.2.3.5). Catalysed by chorismate synthase: C3497_04035.

Reaction sequence 7:
(1) Chorismate <=> Anthranilate. Chorismate + Ammonia <=> Anthranilate + Pyruvate + H2O (R00985, EC 4.1.3.27). Catalysed by anthranilate synthase component I: C3497_11295; anthranilate synthase component II: C3497_10625. Alternatively: Chorismate + L-Glutamine <=> Anthranilate + Pyruvate + L-Glutamate (R00986, EC 4.1.3.27). Catalysed by anthranilate synthase component I: C3497_11295; anthranilate synthase component II: C3497_10625.
(2) Anthranilate <=> N-(5-Phospho-D-ribosyl)anthranilate. N-(5-Phospho-D-ribosyl)anthranilate + Diphosphate <=> Anthranilate + 5-Phospho-alpha-D-ribose 1-diphosphate (R01073, EC 2.4.2.18). Catalysed by anthranilate phosphoribosyltransferase: trpD (C3497_10620).
(3) N-(5-Phospho-D-ribosyl)anthranilate <=> 1-(2-Carboxyphenylamino)-1-deoxy-D-ribulose 5-phosphate (R03509, EC 5.3.1.24). Catalysed by phosphoribosylanthranilate isomerase: C3497_04085.
(4) 1-(2-Carboxyphenylamino)-1-deoxy-D-ribulose 5-phosphate <=> Indoleglycerol phosphate. 1-(2-Carboxyphenylamino)-1-deoxy-D-ribulose 5-phosphate <=> Indoleglycerol phosphate + CO2 + H2O (R03508, EC 4.1.1.48). Catalysed by indole-3-glycerol phosphate synthase: C3497_10615.
(5) Indoleglycerol phosphate <=> L-Tryptophan. L-Serine + Indoleglycerol phosphate <=> L-Tryptophan + D-Glyceraldehyde 3-phosphate + H2O (R02722, EC 4.2.1.20). Catalysed by tryptophan synthase alpha chain: C3497_04095; tryptophan synthase beta chain: trpB (C3497_04090); tryptophan synthase beta chain: C3497_02300.

Reaction sequence 8:
(1) Acetyl-CoA + Oxaloacetate <=> Citrate. Citrate + CoA <=> Acetyl-CoA + H2O + Oxaloacetate (R00351, EC 2.3.3.1). Catalysed by citrate synthase: gltA (C3497_07065).
(2) Citrate <=> cis-Aconitate. Citrate <=> cis-Aconitate + H2O (R01325, EC 4.2.1.3). Catalysed by aconitate hydratase: acnA (C3497_06910); aconitate hydratase 2 / 2-methylisocitrate dehydratase: C3497_06905.
(3) cis-Aconitate <=> Isocitrate. Isocitrate <=> cis-Aconitate + H2O (R01900, EC 4.2.1.3). Catalysed by aconitate hydratase: acnA; aconitate hydratase 2 / 2-methylisocitrate dehydratase: C3497_06905.
(4) Isocitrate <=> Glyoxylate. Isocitrate <=> Succinate + Glyoxylate (R00479, EC 4.1.3.1). Catalysed by isocitrate/methylisocitrate lyase: C3497_03285.
(5) Acetyl-CoA + Glyoxylate <=> (S)-Malate. (S)-Malate + CoA <=> Acetyl-CoA + H2O + Glyoxylate (R00472, EC 2.3.3.9). Catalysed by malate synthase: C3497_11825.
(6) (S)-Malate <=> Oxaloacetate. (S)-Malate + NAD+ <=> Oxaloacetate + NADH + H+ (R00342, EC 1.1.1.37). Catalysed by malate dehydrogenase: C3497_07100.

Reaction sequence 9:
(1) L-Aspartate <=> 4-Phospho-L-aspartate. ATP + L-Aspartate <=> ADP + 4-Phospho-L-aspartate (R00480, EC 2.7.2.4). Catalysed by aspartate kinase: C3497_08605.
(2) 4-Phospho-L-aspartate <=> L-Aspartate 4-semialdehyde. L-Aspartate 4-semialdehyde + Orthophosphate + NADP+ <=> 4-Phospho-L-aspartate + NADPH + H+ (R02291, EC 1.2.1.11). Catalysed by aspartate-semialdehyde dehydrogenase: asd (C3497_04065).
(3) L-Aspartate 4-semialdehyde <=> L-Homoserine. L-Homoserine + NAD+ <=> L-Aspartate 4-semialdehyde + NADH + H+ (R01773, EC 1.1.1.3). Catalysed by homoserine dehydrogenase: C3497_04945. Alternatively: L-Homoserine + NADP+ <=> L-Aspartate 4-semialdehyde + NADPH + H+ (R01775, EC 1.1.1.3). Catalysed by homoserine dehydrogenase: C3497_04945.
(4) L-Homoserine <=> O-Phospho-L-homoserine. ATP + L-Homoserine <=> ADP + O-Phospho-L-homoserine (R01771, EC 2.7.1.39). Catalysed by phosphoserine / homoserine phosphotransferase: C3497_14190; homoserine kinase type II: C3497_01415.
(5) O-Phospho-L-homoserine <=> L-Threonine. O-Phospho-L-homoserine + H2O <=> L-Threonine + Orthophosphate (R01466, EC 4.2.3.1). Catalysed by threonine synthase: C3497_04955.

Reaction sequence 10:
(1) 3-Methyl-2-oxobutanoic acid + Acetyl-CoA <=> alpha-Isopropylmalate. alpha-Isopropylmalate + CoA <=> Acetyl-CoA + 3-Methyl-2-oxobutanoic acid + H2O (R01213, EC 2.3.3.13). Catalysed by 2-isopropylmalate synthase: C3497_05675, leuA (C3497_13345).
(2) alpha-Isopropylmalate <=> (2R,3S)-3-Isopropylmalate. alpha-Isopropylmalate <=> 2-Isopropylmaleate + H2O (R03968, EC 4.2.1.33). Catalysed by 3-isopropylmalate/(R)-2-methylmalate dehydratase large subunit: leuC (C3497_04050); 3-isopropylmalate/(R)-2-methylmalate dehydratase small subunit: leuD (C3497_04055). Then: (2R,3S)-3-Isopropylmalate <=> 2-Isopropylmaleate + H2O (R04001, EC 4.2.1.33). Catalysed by 3-isopropylmalate/(R)-2-methylmalate dehydratase large subunit: leuC; 3-isopropylmalate/(R)-2-methylmalate dehydratase small subunit: leuD.
(3) (2R,3S)-3-Isopropylmalate => 4-Methyl-2-oxopentanoate. (2R,3S)-3-Isopropylmalate + NAD+ <=> (2S)-2-Isopropyl-3-oxosuccinate + NADH + H+ (R04426, EC 1.1.1.85). Catalysed by 3-isopropylmalate dehydrogenase: leuB (C3497_04060). Then: 4-Methyl-2-oxopentanoate + CO2 <=> (2S)-2-Isopropyl-3-oxosuccinate (R01652). Non-enzymatic.

Reaction sequence 11:
(1) D-Glucose 1-phosphate <=> dTDP-glucose. dTTP + D-Glucose 1-phosphate <=> Diphosphate + dTDP-glucose (R02328, EC 2.7.7.24). Catalysed by glucose-1-phosphate thymidylyltransferase: rfbA (C3497_01460).
(2) dTDP-glucose <=> dTDP-4-oxo-6-deoxy-D-glucose. dTDP-glucose <=> dTDP-4-oxo-6-deoxy-D-glucose + H2O (R06513, EC 4.2.1.46). Catalysed by dTDP-glucose 4,6-dehydratase: rfbB (C3497_00305).
(3) dTDP-4-oxo-6-deoxy-D-glucose <=> dTDP-4-dehydro-beta-L-rhamnose (R06514, EC 5.1.3.13). Catalysed by dTDP-4-dehydrorhamnose 3,5-epimerase: rfbC (C3497_01455).
(4) dTDP-4-dehydro-beta-L-rhamnose <=> dTDP-L-rhamnose. dTDP-L-rhamnose + NADP+ <=> dTDP-4-dehydro-beta-L-rhamnose + NADPH + H+ (R02777, EC 1.1.1.133). Catalysed by dTDP-4-dehydrorhamnose reductase: rfbD (C3497_00310).

Reaction sequence 12:
(1) Chorismate <=> Prephenate (R01715, EC 5.4.99.5). Catalysed by chorismate mutase / prephenate dehydratase: C3497_09575.
(2) Prephenate <=> Phenylpyruvate. Prephenate <=> Phenylpyruvate + H2O + CO2 (R01373, EC 4.2.1.51). Catalysed by chorismate mutase / prephenate dehydratase: C3497_09575.
(3) Phenylpyruvate <=> L-Phenylalanine. L-Phenylalanine + 2-Oxoglutarate <=> Phenylpyruvate + L-Glutamate (R00694, EC 2.6.1.57, 2.6.1.9). Catalysed by histidinol-phosphate aminotransferase: C3497_09570, C3497_11410; aromatic-amino-acid transaminase: C3497_05400.

Reaction sequence 13:
(1) L-Serine <=> O-Acetyl-L-serine. L-Serine + Acetyl-CoA <=> O-Acetyl-L-serine + CoA (R00586, EC 2.3.1.30). Catalysed by serine O-acetyltransferase: cysE (C3497_06145), cysE (C3497_06890).
(2) O-Acetyl-L-serine + Hydrogen sulfide <=> L-Cysteine. O-Acetyl-L-serine + Hydrogen sulfide <=> L-Cysteine + Acetate (R00897, EC 2.5.1.47). Catalysed by cysteine synthase: cysK (C3497_01195).

Reaction sequence 14 (genes listed for only part of it):
(1) GTP <=> 2,5-Diamino-6-(5-phospho-D-ribosylamino)pyrimidin-4(3H)-one. GTP + 4 H2O <=> Formate + 2,5-Diamino-6-(5-phospho-D-ribosylamino)pyrimidin-4(3H)-one + 2 Orthophosphate (R00425, EC 3.5.4.25). Catalysed by 3,4-dihydroxy 2-butanone 4-phosphate synthase / GTP cyclohydrolase II: ribB (C3497_00890).
(2) 2,5-Diamino-6-(5-phospho-D-ribosylamino)pyrimidin-4(3H)-one <=> 5-Amino-6-(5'-phosphoribosylamino)uracil. 2,5-Diamino-6-(5-phospho-D-ribosylamino)pyrimidin-4(3H)-one + H2O <=> 5-Amino-6-(5'-phosphoribosylamino)uracil + Ammonia (R03459, EC 3.5.4.26). Catalysed by diaminohydroxyphosphoribosylaminopyrimidine deaminase / 5-amino-6-(5-phosphoribosylamino)uracil reductase: ribD (C3497_03630).
(3) 5-Amino-6-(5'-phosphoribosylamino)uracil <=> 5-Amino-6-(5'-phospho-D-ribitylamino)uracil. 5-Amino-6-(5'-phospho-D-ribitylamino)uracil + NADP+ <=> 5-Amino-6-(5'-phosphoribosylamino)uracil + NADPH + H+ (R03458, EC 1.1.1.193). Catalysed by diaminohydroxyphosphoribosylaminopyrimidine deaminase / 5-amino-6-(5-phosphoribosylamino)uracil reductase: ribD.
(4) 5-Amino-6-(5'-phospho-D-ribitylamino)uracil <=> 5-Amino-6-(1-D-ribitylamino)uracil. Reaction R07280. No gene is listed for this step.
(5) New starting compound: D-Ribulose 5-phosphate <=> L-3,4-Dihydroxybutan-2-one 4-phosphate. D-Ribulose 5-phosphate <=> L-3,4-Dihydroxybutan-2-one 4-phosphate + Formate (R07281, EC 4.1.99.12). Catalysed by 3,4-dihydroxy 2-butanone 4-phosphate synthase / GTP cyclohydrolase II: ribB.
(6) 5-Amino-6-(1-D-ribitylamino)uracil + L-3,4-Dihydroxybutan-2-one 4-phosphate <=> 6,7-Dimethyl-8-(D-ribityl)lumazine. 5-Amino-6-(1-D-ribitylamino)uracil + L-3,4-Dihydroxybutan-2-one 4-phosphate <=> 6,7-Dimethyl-8-(D-ribityl)lumazine + 2 H2O + Orthophosphate (R04457, EC 2.5.1.78). Catalysed by 6,7-dimethyl-8-ribityllumazine synthase: C3497_00885.
(7) 6,7-Dimethyl-8-(D-ribityl)lumazine <=> Riboflavin. 2 6,7-Dimethyl-8-(D-ribityl)lumazine <=> Riboflavin + 5-Amino-6-(1-D-ribitylamino)uracil (R00066, EC 2.5.1.9). Catalysed by riboflavin synthase: C3497_00895.
(8) Riboflavin <=> FMN. ATP + Riboflavin <=> ADP + FMN (R00549, EC 2.7.1.26). Catalysed by riboflavin kinase / FMN adenylyltransferase: C3497_03875.
(9) FMN <=> FAD. ATP + FMN <=> Diphosphate + FAD (R00161, EC 2.7.7.2). Catalysed by riboflavin kinase / FMN adenylyltransferase: C3497_03875.

Reaction sequence 15 (genes listed for only part of it):
(1) D-Glyceraldehyde 3-phosphate + Pyruvate <=> 1-Deoxy-D-xylulose 5-phosphate. Pyruvate + D-Glyceraldehyde 3-phosphate <=> 1-Deoxy-D-xylulose 5-phosphate + CO2 (R05636, EC 2.2.1.7). Catalysed by 1-deoxy-D-xylulose-5-phosphate synthase: C3497_03835.
(2) 1-Deoxy-D-xylulose 5-phosphate <=> 2-C-Methyl-D-erythritol 4-phosphate. 2-C-Methyl-D-erythritol 4-phosphate + NADP+ <=> 1-Deoxy-D-xylulose 5-phosphate + NADPH + H+ (R05688, EC 1.1.1.267). Catalysed by 1-deoxy-D-xylulose-5-phosphate reductoisomerase: C3497_07345.
(3) 2-C-Methyl-D-erythritol 4-phosphate <=> 4-(Cytidine 5'-diphospho)-2-C-methyl-D-erythritol. 2-C-Methyl-D-erythritol 4-phosphate + CTP <=> 4-(Cytidine 5'-diphospho)-2-C-methyl-D-erythritol + Diphosphate (R05633, EC 2.7.7.60). Catalysed by 2-C-methyl-D-erythritol 4-phosphate cytidylyltransferase: C3497_06530.
(4) 4-(Cytidine 5'-diphospho)-2-C-methyl-D-erythritol <=> 2-Phospho-4-(cytidine 5'-diphospho)-2-C-methyl-D-erythritol. 4-(Cytidine 5'-diphospho)-2-C-methyl-D-erythritol + ATP <=> 2-Phospho-4-(cytidine 5'-diphospho)-2-C-methyl-D-erythritol + ADP (R05634, EC 2.7.1.148). Catalysed by 4-diphosphocytidyl-2-C-methyl-D-erythritol kinase: C3497_02550.
(5) 2-Phospho-4-(cytidine 5'-diphospho)-2-C-methyl-D-erythritol <=> 2-C-Methyl-D-erythritol 2,4-cyclodiphosphate. 2-Phospho-4-(cytidine 5'-diphospho)-2-C-methyl-D-erythritol <=> 2-C-Methyl-D-erythritol 2,4-cyclodiphosphate + CMP (R05637, EC 4.6.1.12). Catalysed by 2-C-methyl-D-erythritol 2,4-cyclodiphosphate synthase: C3497_06535.
(6) 2-C-Methyl-D-erythritol 2,4-cyclodiphosphate <=> 1-Hydroxy-2-methyl-2-butenyl 4-diphosphate. 2-C-Methyl-D-erythritol 2,4-cyclodiphosphate + 2 Reduced ferredoxin <=> 1-Hydroxy-2-methyl-2-butenyl 4-diphosphate + H2O + 2 Oxidized ferredoxin (R08689, EC 1.17.7.1). Catalysed by (E)-4-hydroxy-3-methylbut-2-enyl-diphosphate synthase: ispG (C3497_02785). Alternatively: 1-Hydroxy-2-methyl-2-butenyl 4-diphosphate + H2O + Oxidized flavodoxin <=> 2-C-Methyl-D-erythritol 2,4-cyclodiphosphate + Reduced flavodoxin (R10859, EC 1.17.7.3). Catalysed by (E)-4-hydroxy-3-methylbut-2-enyl-diphosphate synthase: ispG.
(7) 1-Hydroxy-2-methyl-2-butenyl 4-diphosphate <=> Isopentenyl diphosphate. 1-Hydroxy-2-methyl-2-butenyl 4-diphosphate + 2 Reduced ferredoxin + 2 H+ <=> Isopentenyl diphosphate + 2 Oxidized ferredoxin + H2O (R05884, EC 1.17.7.4). Catalysed by 4-hydroxy-3-methylbut-2-en-1-yl diphosphate reductase: C3497_03855.
(8) Isopentenyl diphosphate <=> Dimethylallyl diphosphate. Reaction R01123. No gene is listed for this step.

Reaction sequence 16 (genes listed for only part of it):
(1) L-Aspartate <=> 4-Phospho-L-aspartate. Reaction R00480 (C3497_08605), as in step 1 of reaction sequence 9.
(2) 4-Phospho-L-aspartate <=> L-Aspartate 4-semialdehyde. Reaction R02291 (asd), as in step 2 of reaction sequence 9.
(3) L-Aspartate 4-semialdehyde <=> (2S,4S)-4-Hydroxy-2,3,4,5-tetrahydrodipicolinate. L-Aspartate 4-semialdehyde + Pyruvate <=> (2S,4S)-4-Hydroxy-2,3,4,5-tetrahydrodipicolinate + H2O (R10147, EC 4.3.3.7). Catalysed by 4-hydroxy-tetrahydrodipicolinate synthase: C3497_09415.
(4) (2S,4S)-4-Hydroxy-2,3,4,5-tetrahydrodipicolinate <=> 2,3,4,5-Tetrahydrodipicolinate. 2,3,4,5-Tetrahydrodipicolinate + NAD+ + H2O <=> (2S,4S)-4-Hydroxy-2,3,4,5-tetrahydrodipicolinate + NADH + H+ (R04198, EC 1.17.1.8). Catalysed by 4-hydroxy-tetrahydrodipicolinate reductase: C3497_04220. Alternatively: 2,3,4,5-Tetrahydrodipicolinate + NADP+ + H2O <=> (2S,4S)-4-Hydroxy-2,3,4,5-tetrahydrodipicolinate + NADPH + H+ (R04199, EC 1.17.1.8). Catalysed by 4-hydroxy-tetrahydrodipicolinate reductase: C3497_04220.
(5) 2,3,4,5-Tetrahydrodipicolinate <=> LL-2,6-Diaminoheptanedioate. Reaction R07613. No gene is listed for this step.
(6) LL-2,6-Diaminoheptanedioate <=> meso-2,6-Diaminoheptanedioate (R02735, EC 5.1.1.7). Catalysed by diaminopimelate epimerase: C3497_01325.
(7) meso-2,6-Diaminoheptanedioate <=> L-Lysine. meso-2,6-Diaminoheptanedioate <=> L-Lysine + CO2 (R00451, EC 4.1.1.20). Catalysed by diaminopimelate decarboxylase: lysA (C3497_00320), C3497_10375.

Reaction sequence 17 (genes listed for only part of it):
(1) L-Valine <=> 3-Methyl-2-oxobutanoic acid. Reaction R01214 (C3497_03190), as in step 5 of reaction sequence 1.
(2) 3-Methyl-2-oxobutanoic acid <=> 2-Dehydropantoate. 5,10-Methylenetetrahydrofolate + 3-Methyl-2-oxobutanoic acid + H2O <=> Tetrahydrofolate + 2-Dehydropantoate (R01226, EC 2.1.2.11). Catalysed by 3-methyl-2-oxobutanoate hydroxymethyltransferase: panB (C3497_05725).
(3) 2-Dehydropantoate <=> (R)-Pantoate. (R)-Pantoate + NADP+ <=> 2-Dehydropantoate + NADPH + H+ (R02472, EC 1.1.1.169). Catalysed by 2-dehydropantoate 2-reductase: C3497_06775.
(4) New starting compound: L-Aspartate <=> beta-Alanine. Reaction R00489. No gene is listed for this step.
(5) (R)-Pantoate + beta-Alanine <=> Pantothenate. ATP + (R)-Pantoate + beta-Alanine <=> AMP + Diphosphate + Pantothenate (R02473, EC 6.3.2.1). Catalysed by pantoate--beta-alanine ligase: C3497_05720.

Reaction sequence 18 (genes listed for only part of it):
(1) Ammonia <=> L-Glutamine. Reaction R00253. No gene is listed for this step.
(2) L-Glutamine <=> Carbamoyl phosphate. 2 ATP + L-Glutamine + HCO3- + H2O <=> 2 ADP + Orthophosphate + L-Glutamate + Carbamoyl phosphate (R00575, EC 6.3.5.5). Catalysed by carbamoyl-phosphate synthase large subunit: carB (C3497_04235); carbamoyl-phosphate synthase small subunit: C3497_04230.
(3) Carbamoyl phosphate <=> L-Citrulline. Carbamoyl phosphate + L-Ornithine <=> Orthophosphate + L-Citrulline (R01398, EC 2.1.3.3). Catalysed by ornithine carbamoyltransferase: argF (C3497_06010).
(4) L-Citrulline <=> N-(L-Arginino)succinate. ATP + L-Citrulline + L-Aspartate <=> AMP + Diphosphate + N-(L-Arginino)succinate (R01954, EC 6.3.4.5). Catalysed by argininosuccinate synthase: C3497_06015.
(5) N-(L-Arginino)succinate <=> L-Arginine. N-(L-Arginino)succinate <=> Fumarate + L-Arginine (R01086, EC 4.3.2.1). Catalysed by argininosuccinate lyase: argH (C3497_11995).
(6) L-Arginine <=> CO2 + Ammonia. Reaction R13308. No gene is listed for this step.

Reaction sequence 19 (genes listed for only part of it):
(1) Dimethylallyl diphosphate + Isopentenyl diphosphate <=> Geranyl diphosphate. Dimethylallyl diphosphate + Isopentenyl diphosphate <=> Diphosphate + Geranyl diphosphate (R01658, EC 2.5.1.1). Catalysed by farnesyl diphosphate synthase: C3497_03840.
(2) Geranyl diphosphate + Isopentenyl diphosphate <=> trans,trans-Farnesyl diphosphate. Geranyl diphosphate + Isopentenyl diphosphate <=> Diphosphate + trans,trans-Farnesyl diphosphate (R02003, EC 2.5.1.10). Catalysed by farnesyl diphosphate synthase: C3497_03840.
(3) trans,trans-Farnesyl diphosphate + Isopentenyl diphosphate <=> Geranylgeranyl diphosphate. Reaction R02061. No gene is listed for this step.

Further reactions:
  3-Oxo-OPC8-CoA <=> OPC6-CoA. OPC6-CoA + Acetyl-CoA <=> CoA + 3-Oxo-OPC8-CoA (R07891, EC 2.3.1.16). Catalysed by acetyl-CoA acyltransferase: C3497_00190.
  3-Oxo-OPC6-CoA <=> OPC4-CoA. OPC4-CoA + Acetyl-CoA <=> CoA + 3-Oxo-OPC6-CoA (R07895, EC 2.3.1.16). Catalysed by acetyl-CoA acyltransferase: C3497_00190.
  3-Oxo-OPC4-CoA <=> (+)-7-Isojasmonic acid CoA. (+)-7-Isojasmonic acid CoA + Acetyl-CoA <=> CoA + 3-Oxo-OPC4-CoA (R07899, EC 2.3.1.16). Catalysed by acetyl-CoA acyltransferase: C3497_00190.
  Geranylgeranyl diphosphate <=> Prephytoene diphosphate. 2 Geranylgeranyl diphosphate <=> Diphosphate + Prephytoene diphosphate (R02065, EC 2.5.1.32). Catalysed by 15-cis-phytoene synthase: hpnD (C3497_07425).
  Prephytoene diphosphate <=> 15-cis-Phytoene. Prephytoene diphosphate <=> Diphosphate + 15-cis-Phytoene (R04218, EC 2.5.1.32). Catalysed by 15-cis-phytoene synthase: hpnD.
  Acetyl-CoA <=> Acetoacetyl-CoA. 2 Acetyl-CoA <=> CoA + Acetoacetyl-CoA (R00238, EC 2.3.1.16, 2.3.1.9). Catalysed by acetyl-CoA C-acetyltransferase: C3497_00160, C3497_01080, C3497_08480; acetyl-CoA acyltransferase: C3497_00190.
  trans-Anhydromevalonate 5-phosphate <=> Isopentenyl phosphate. trans-Anhydromevalonate 5-phosphate <=> Isopentenyl phosphate + CO2 (R12895, EC 4.1.1.126). Catalysed by flavin prenyltransferase: C3497_13350.
  2-Phosphoglycolate <=> Glycolate. 2-Phosphoglycolate + H2O <=> Glycolate + Orthophosphate (R01334, EC 3.1.3.18). Catalysed by phosphoglycolate phosphatase: C3497_05425, C3497_11300.
  Glycolate + Oxygen <=> Glyoxylate + Hydrogen peroxide (R00475, EC 1.1.3.15). Catalysed by glycolate dehydrogenase FAD-linked subunit: C3497_04790; glycolate dehydrogenase FAD-binding subunit: C3497_04795; glycolate dehydrogenase iron-sulfur subunit: C3497_04800.
  Glycine <=> L-Serine. 5,10-Methylenetetrahydrofolate + Glycine + H2O <=> Tetrahydrofolate + L-Serine (R00945, EC 2.1.2.1). Catalysed by glycine hydroxymethyltransferase: glyA (C3497_03640).
  Glycine <=> Ammonia. Glycine + Tetrahydrofolate + NAD+ <=> 5,10-Methylenetetrahydrofolate + Ammonia + CO2 + NADH + H+ (R01221, EC 1.4.1.27). Catalysed by glycine cleavage system P protein (glycine dehydrogenase): gcvP (C3497_07630); dihydrolipoyl dehydrogenase: lpdA (C3497_07050), lpdA (C3497_11680); glycine cleavage system T protein (aminomethyltransferase): gcvT (C3497_07620); glycine cleavage system H protein: gcvH (C3497_07625).
  1,4-Dihydroxy-2-naphthoate + all-trans-Polyprenyl diphosphate <=> Demethylmenaquinol. all-trans-Polyprenyl diphosphate + 1,4-Dihydroxy-2-naphthoate <=> Demethylmenaquinol + Diphosphate + CO2 (R10757, EC 2.5.1.74). Catalysed by 1,4-dihydroxy-2-naphthoate polyprenyltransferase: C3497_01375.
  Demethylmenaquinol <=> Menaquinol. Demethylmenaquinol + S-Adenosyl-L-methionine <=> Menaquinol + S-Adenosyl-L-homocysteine (R09736, EC 2.1.1.163). Catalysed by demethylmenaquinone methyltransferase / 2-methoxy-6-polyprenyl-1,4-benzoquinol methylase: C3497_13240.
  D-Fructose 6-phosphate <=> D-Mannose 6-phosphate. D-Mannose 6-phosphate <=> D-Fructose 6-phosphate (R00772, EC 5.3.1.8). Catalysed by mannose-1-phosphate guanylyltransferase / mannose-6-phosphate isomerase: C3497_03905.
  D-Mannose 6-phosphate <=> D-Mannose 1-phosphate (R01818, EC 5.4.2.8). Catalysed by phosphomannomutase / phosphoglucomutase: C3497_03170.
  D-Mannose 1-phosphate <=> GDP-mannose. GTP + D-Mannose 1-phosphate <=> Diphosphate + GDP-mannose (R00885, EC 2.7.7.13). Catalysed by mannose-1-phosphate guanylyltransferase / mannose-6-phosphate isomerase: C3497_03905.
  Uroporphyrinogen III <=> Precorrin 2. 2 S-Adenosyl-L-methionine + Uroporphyrinogen III <=> 2 S-Adenosyl-L-homocysteine + Precorrin 2 (R03194, EC 2.1.1.107). Catalysed by uroporphyrin-III C-methyltransferase: cobA (C3497_02885), cobA (C3497_09000); uroporphyrin-III C-methyltransferase: C3497_11935.
  Anthraniloyl-CoA <=> 2-Methylquinolin-4-ol. Anthraniloyl-CoA + 2 Malonyl-CoA <=> 2-Methylquinolin-4-ol + 3 CO2 + 3 CoA (R12049, EC 2.3.1.-). Catalysed by acyl carrier protein: C3497_05470, C3497_10355.
  Indoleglycerol phosphate <=> Indole. Indoleglycerol phosphate <=> Indole + D-Glyceraldehyde 3-phosphate (R02340, EC 4.2.1.20). Catalysed by tryptophan synthase alpha chain: C3497_04095; tryptophan synthase beta chain: trpB; tryptophan synthase beta chain: C3497_02300.

The pathway described above: Biosynthesis of secondary metabolites - Zoogloeaceae bacteirum Par-f-2
KEGG pathway zpa01110
Class: Pathway map
